Nucleotide Metabolism in an organism or community that the file does not name
Subsystem of test (bgruening/galaxytools), a genome-scale metabolic model of an organism or community that the file does not name. It holds 3 reactions.
The model file names no subsystems; reactions are grouped by the subsystem or pathway that their identifiers have in BiGG, VMH, KEGG or MetaCyc, so a group may be only a fragment of its pathway.

1. DTTP cytidine 5'-phosphotransferase
   Cytidine + DTTP <-> CMP + DTDP + H+  (cytosol)

2. Cytidylate kinase (dCMP,dGTP)
   Cytidine + DGTP <-> CMP + DGDP + H+  (cytosol)

3. ATP deoxyguanosine 5'-phosphotransferase
   ATP + Deoxyguanosine -> ADP + DGMP + H+  (cytosol)